A KEGG organism pathway
Organism: Gluconobacter sphaericus (Prokaryotes > Bacteria > Alphaproteobacteria > Gluconobacter) (part 1 of 2)
Derived from the reference map by orthology, which does not show that the pathway is active here.

## Reaction sequence 1
1. Pyruvate <=> (S)-2-Acetolactate. (S)-2-Acetolactate + CO2 <=> 2 Pyruvate (R00226, EC 2.2.1.6). Catalysed by acetolactate synthase I/II/III large subunit: ilvB (IGS75_06100); acetolactate synthase I/III small subunit: ilvN (IGS75_06105).
2. (S)-2-Acetolactate <=> 3-Hydroxy-3-methyl-2-oxobutanoic acid (R05071, EC 1.1.1.86). Catalysed by ketol-acid reductoisomerase: ilvC (IGS75_06110).
3. 3-Hydroxy-3-methyl-2-oxobutanoic acid <=> (R)-2,3-Dihydroxy-3-methylbutanoate. (R)-2,3-Dihydroxy-3-methylbutanoate + NADP+ <=> 3-Hydroxy-3-methyl-2-oxobutanoic acid + NADPH + H+ (R04440, EC 1.1.1.86). Catalysed by ketol-acid reductoisomerase: ilvC.
Alternative to steps 2-3: (S)-2-Acetolactate => (R)-2,3-Dihydroxy-3-methylbutanoate. (R)-2,3-Dihydroxy-3-methylbutanoate + NADP+ <=> (S)-2-Acetolactate + NADPH + H+ (R04439, EC 1.1.1.86). Catalysed by ketol-acid reductoisomerase: ilvC.
4. (R)-2,3-Dihydroxy-3-methylbutanoate <=> 3-Methyl-2-oxobutanoic acid. (R)-2,3-Dihydroxy-3-methylbutanoate <=> 3-Methyl-2-oxobutanoic acid + H2O (R04441, EC 4.2.1.9). Catalysed by dihydroxy-acid dehydratase: ilvD (IGS75_13380).
5. 3-Methyl-2-oxobutanoic acid <=> L-Valine. L-Valine + 2-Oxoglutarate <=> 3-Methyl-2-oxobutanoic acid + L-Glutamate (R01214, EC 2.6.1.42). Catalysed by branched-chain amino acid aminotransferase: IGS75_02740, IGS75_10600.
6. New starting compound: 2-Oxobutanoate <=> (S)-2-Aceto-2-hydroxybutanoate. Pyruvate + 2-Oxobutanoate <=> (S)-2-Aceto-2-hydroxybutanoate + CO2 (R08648, EC 2.2.1.6). Catalysed by acetolactate synthase I/II/III large subunit: ilvB; acetolactate synthase I/III small subunit: ilvN.
7. (S)-2-Aceto-2-hydroxybutanoate <=> (R)-3-Hydroxy-3-methyl-2-oxopentanoate (R05069, EC 1.1.1.86). Catalysed by ketol-acid reductoisomerase: ilvC.
8. (R)-3-Hydroxy-3-methyl-2-oxopentanoate <=> (R)-2,3-Dihydroxy-3-methylpentanoate. (R)-2,3-Dihydroxy-3-methylpentanoate + NADP+ <=> (R)-3-Hydroxy-3-methyl-2-oxopentanoate + NADPH + H+ (R05068, EC 1.1.1.86). Catalysed by ketol-acid reductoisomerase: ilvC.
9. (R)-2,3-Dihydroxy-3-methylpentanoate <=> (S)-3-Methyl-2-oxopentanoic acid. (R)-2,3-Dihydroxy-3-methylpentanoate <=> (S)-3-Methyl-2-oxopentanoic acid + H2O (R05070, EC 4.2.1.9). Catalysed by dihydroxy-acid dehydratase: ilvD.
10. (S)-3-Methyl-2-oxopentanoic acid <=> L-Isoleucine. L-Isoleucine + 2-Oxoglutarate <=> (S)-3-Methyl-2-oxopentanoic acid + L-Glutamate (R02199, EC 2.6.1.42). Catalysed by branched-chain amino acid aminotransferase: IGS75_02740, IGS75_10600.

## Reaction sequence 2
1. 5-Phospho-alpha-D-ribose 1-diphosphate <=> 1-(5-Phospho-D-ribosyl)-ATP. 1-(5-Phospho-D-ribosyl)-ATP + Diphosphate <=> ATP + 5-Phospho-alpha-D-ribose 1-diphosphate (R01071, EC 2.4.2.17). Catalysed by ATP phosphoribosyltransferase: IGS75_05565; ATP phosphoribosyltransferase regulatory subunit: IGS75_08430.
2. 1-(5-Phospho-D-ribosyl)-ATP <=> Phosphoribosyl-AMP. 1-(5-Phospho-D-ribosyl)-ATP + H2O <=> Phosphoribosyl-AMP + Diphosphate (R04035, EC 3.6.1.31). Catalysed by phosphoribosyl-ATP pyrophosphohydrolase: IGS75_02885, IGS75_09590.
3. Phosphoribosyl-AMP <=> 5-(5-Phospho-D-ribosylaminoformimino)-1-(5-phosphoribosyl)-imidazole-4-carboxamide. Phosphoribosyl-AMP + H2O <=> 5-(5-Phospho-D-ribosylaminoformimino)-1-(5-phosphoribosyl)-imidazole-4-carboxamide (R04037, EC 3.5.4.19). Catalysed by phosphoribosyl-AMP cyclohydrolase: hisI (IGS75_11480), hisI (IGS75_14215).
4. 5-(5-Phospho-D-ribosylaminoformimino)-1-(5-phosphoribosyl)-imidazole-4-carboxamide <=> N-(5'-Phospho-D-1'-ribulosylformimino)-5-amino-1-(5''-phospho-D-ribosyl)-4-imidazolecarboxamide (R04640, EC 5.3.1.16). Catalysed by phosphoribosylformimino-5-aminoimidazole carboxamide ribotide isomerase: hisA (IGS75_02875).
5. N-(5'-Phospho-D-1'-ribulosylformimino)-5-amino-1-(5''-phospho-D-ribosyl)-4-imidazolecarboxamide <=> D-erythro-1-(Imidazol-4-yl)glycerol 3-phosphate. N-(5'-Phospho-D-1'-ribulosylformimino)-5-amino-1-(5''-phospho-D-ribosyl)-4-imidazolecarboxamide + L-Glutamine <=> D-erythro-1-(Imidazol-4-yl)glycerol 3-phosphate + 1-(5'-Phosphoribosyl)-5-amino-4-imidazolecarboxamide + L-Glutamate (R04558, EC 4.3.2.10). Catalysed by imidazole glycerol-phosphate synthase subunit HisF: hisF (IGS75_02880); imidazole glycerol-phosphate synthase subunit HisH: hisH (IGS75_02870).
6. D-erythro-1-(Imidazol-4-yl)glycerol 3-phosphate <=> 3-(Imidazol-4-yl)-2-oxopropyl phosphate. D-erythro-1-(Imidazol-4-yl)glycerol 3-phosphate <=> 3-(Imidazol-4-yl)-2-oxopropyl phosphate + H2O (R03457, EC 4.2.1.19). Catalysed by imidazoleglycerol-phosphate dehydratase: hisB (IGS75_02860).
7. 3-(Imidazol-4-yl)-2-oxopropyl phosphate <=> L-Histidinol phosphate. L-Histidinol phosphate + 2-Oxoglutarate <=> 3-(Imidazol-4-yl)-2-oxopropyl phosphate + L-Glutamate (R03243, EC 2.6.1.9). Catalysed by histidinol-phosphate aminotransferase: IGS75_06545, IGS75_09900, IGS75_12745.
8. L-Histidinol phosphate <=> L-Histidinol. L-Histidinol phosphate + H2O <=> L-Histidinol + Orthophosphate (R03013, EC 3.1.3.15). Catalysed by histidinol-phosphatase: IGS75_00330.
9. L-Histidinol <=> L-Histidinal. L-Histidinol + NAD+ <=> L-Histidinal + NADH + H+ (R03012, EC 1.1.1.23). Catalysed by histidinol dehydrogenase: hisD (IGS75_05570).
10. L-Histidinal <=> L-Histidine. L-Histidinal + H2O + NAD+ <=> L-Histidine + NADH + H+ (R01163, EC 1.1.1.23). Catalysed by histidinol dehydrogenase: hisD.

## Reaction sequence 3
1. Phosphoenolpyruvate + D-Erythrose 4-phosphate <=> 2-Dehydro-3-deoxy-D-arabino-heptonate 7-phosphate. Phosphoenolpyruvate + D-Erythrose 4-phosphate + H2O <=> 2-Dehydro-3-deoxy-D-arabino-heptonate 7-phosphate + Orthophosphate (R01826, EC 2.5.1.54). Catalysed by 3-deoxy-7-phosphoheptulonate synthase: IGS75_10230.
2. 2-Dehydro-3-deoxy-D-arabino-heptonate 7-phosphate <=> 3-Dehydroquinate. 2-Dehydro-3-deoxy-D-arabino-heptonate 7-phosphate <=> 3-Dehydroquinate + Orthophosphate (R03083, EC 4.2.3.4). Catalysed by shikimate kinase / 3-dehydroquinate synthase: IGS75_10330.
3. 3-Dehydroquinate <=> 3-Dehydroshikimate. 3-Dehydroquinate <=> 3-Dehydroshikimate + H2O (R03084, EC 4.2.1.10). Catalysed by 3-dehydroquinate dehydratase II: aroQ (IGS75_02670).
4. 3-Dehydroshikimate <=> Shikimate. Shikimate + NADP+ <=> 3-Dehydroshikimate + NADPH + H+ (R02413, EC 1.1.1.25). Catalysed by shikimate dehydrogenase: IGS75_11170.
5. Shikimate <=> Shikimate 3-phosphate. ATP + Shikimate <=> ADP + Shikimate 3-phosphate (R02412, EC 2.7.1.71). Catalysed by shikimate kinase / 3-dehydroquinate synthase: IGS75_10330.
6. Shikimate 3-phosphate <=> 5-O-(1-Carboxyvinyl)-3-phosphoshikimate. Phosphoenolpyruvate + Shikimate 3-phosphate <=> Orthophosphate + 5-O-(1-Carboxyvinyl)-3-phosphoshikimate (R03460, EC 2.5.1.19). Catalysed by 3-phosphoshikimate 1-carboxyvinyltransferase: aroA (IGS75_03640).
7. 5-O-(1-Carboxyvinyl)-3-phosphoshikimate <=> Chorismate. 5-O-(1-Carboxyvinyl)-3-phosphoshikimate <=> Chorismate + Orthophosphate (R01714, EC 4.2.3.5). Catalysed by chorismate synthase: aroC (IGS75_11325).

## Reaction sequence 4
1. Chorismate <=> Anthranilate. Chorismate + Ammonia <=> Anthranilate + Pyruvate + H2O (R00985, EC 4.1.3.27). Catalysed by anthranilate synthase component I: trpE (IGS75_12900); anthranilate synthase component II: IGS75_12905. Alternatively: Chorismate + L-Glutamine <=> Anthranilate + Pyruvate + L-Glutamate (R00986, EC 4.1.3.27). Catalysed by anthranilate synthase component I: trpE; anthranilate synthase component II: IGS75_12905.
2. Anthranilate <=> N-(5-Phospho-D-ribosyl)anthranilate. N-(5-Phospho-D-ribosyl)anthranilate + Diphosphate <=> Anthranilate + 5-Phospho-alpha-D-ribose 1-diphosphate (R01073, EC 2.4.2.18). Catalysed by anthranilate phosphoribosyltransferase: trpD (IGS75_12910).
3. N-(5-Phospho-D-ribosyl)anthranilate <=> 1-(2-Carboxyphenylamino)-1-deoxy-D-ribulose 5-phosphate (R03509, EC 5.3.1.24). Catalysed by phosphoribosylanthranilate isomerase: IGS75_12645.
4. 1-(2-Carboxyphenylamino)-1-deoxy-D-ribulose 5-phosphate <=> Indoleglycerol phosphate. 1-(2-Carboxyphenylamino)-1-deoxy-D-ribulose 5-phosphate <=> Indoleglycerol phosphate + CO2 + H2O (R03508, EC 4.1.1.48). Catalysed by indole-3-glycerol phosphate synthase: trpC (IGS75_12915).
5. Indoleglycerol phosphate <=> L-Tryptophan. L-Serine + Indoleglycerol phosphate <=> L-Tryptophan + D-Glyceraldehyde 3-phosphate + H2O (R02722, EC 4.2.1.20). Catalysed by tryptophan synthase alpha chain: IGS75_06620; tryptophan synthase beta chain: trpB (IGS75_06615).

## Reaction sequence 5
1. L-Aspartate <=> 4-Phospho-L-aspartate. ATP + L-Aspartate <=> ADP + 4-Phospho-L-aspartate (R00480, EC 2.7.2.4). Catalysed by aspartate kinase: IGS75_00190.
2. 4-Phospho-L-aspartate <=> L-Aspartate 4-semialdehyde. L-Aspartate 4-semialdehyde + Orthophosphate + NADP+ <=> 4-Phospho-L-aspartate + NADPH + H+ (R02291, EC 1.2.1.11). Catalysed by aspartate-semialdehyde dehydrogenase: IGS75_05315.
3. L-Aspartate 4-semialdehyde <=> L-Homoserine. L-Homoserine + NAD+ <=> L-Aspartate 4-semialdehyde + NADH + H+ (R01773, EC 1.1.1.3). Catalysed by homoserine dehydrogenase: IGS75_09050. Alternatively: L-Homoserine + NADP+ <=> L-Aspartate 4-semialdehyde + NADPH + H+ (R01775, EC 1.1.1.3). Catalysed by homoserine dehydrogenase: IGS75_09050.
4. L-Homoserine <=> O-Phospho-L-homoserine. ATP + L-Homoserine <=> ADP + O-Phospho-L-homoserine (R01771, EC 2.7.1.39). Catalysed by homoserine kinase type II: IGS75_01080.
5. O-Phospho-L-homoserine <=> L-Threonine. O-Phospho-L-homoserine + H2O <=> L-Threonine + Orthophosphate (R01466, EC 4.2.3.1). Catalysed by threonine synthase: IGS75_10735.

## Reaction sequence 6
1. 3-Methyl-2-oxobutanoic acid + Acetyl-CoA <=> alpha-Isopropylmalate. alpha-Isopropylmalate + CoA <=> Acetyl-CoA + 3-Methyl-2-oxobutanoic acid + H2O (R01213, EC 2.3.3.13). Catalysed by 2-isopropylmalate synthase: IGS75_10050.
2. alpha-Isopropylmalate <=> (2R,3S)-3-Isopropylmalate. alpha-Isopropylmalate <=> 2-Isopropylmaleate + H2O (R03968, EC 4.2.1.33). Catalysed by 3-isopropylmalate/(R)-2-methylmalate dehydratase large subunit: leuC (IGS75_01155); 3-isopropylmalate/(R)-2-methylmalate dehydratase small subunit: leuD (IGS75_01150). Then: (2R,3S)-3-Isopropylmalate <=> 2-Isopropylmaleate + H2O (R04001, EC 4.2.1.33). Catalysed by 3-isopropylmalate/(R)-2-methylmalate dehydratase large subunit: leuC; 3-isopropylmalate/(R)-2-methylmalate dehydratase small subunit: leuD.
3. (2R,3S)-3-Isopropylmalate => 4-Methyl-2-oxopentanoate. (2R,3S)-3-Isopropylmalate + NAD+ <=> (2S)-2-Isopropyl-3-oxosuccinate + NADH + H+ (R04426, EC 1.1.1.85). Catalysed by 3-isopropylmalate dehydrogenase: leuB (IGS75_01145). Then: 4-Methyl-2-oxopentanoate + CO2 <=> (2S)-2-Isopropyl-3-oxosuccinate (R01652). Non-enzymatic.

## Reaction sequence 7
1. D-Glucose 1-phosphate <=> dTDP-glucose. dTTP + D-Glucose 1-phosphate <=> Diphosphate + dTDP-glucose (R02328, EC 2.7.7.24). Catalysed by glucose-1-phosphate thymidylyltransferase: rfbA (IGS75_05930).
2. dTDP-glucose <=> dTDP-4-oxo-6-deoxy-D-glucose. dTDP-glucose <=> dTDP-4-oxo-6-deoxy-D-glucose + H2O (R06513, EC 4.2.1.46). Catalysed by dTDP-glucose 4,6-dehydratase: rfbB (IGS75_05935).
3. dTDP-4-oxo-6-deoxy-D-glucose <=> dTDP-4-dehydro-beta-L-rhamnose (R06514, EC 5.1.3.13). Catalysed by dTDP-4-dehydrorhamnose 3,5-epimerase: rfbC (IGS75_05925).
4. dTDP-4-dehydro-beta-L-rhamnose <=> dTDP-L-rhamnose. dTDP-L-rhamnose + NADP+ <=> dTDP-4-dehydro-beta-L-rhamnose + NADPH + H+ (R02777, EC 1.1.1.133). Catalysed by dTDP-4-dehydrorhamnose reductase: rfbD (IGS75_05920).

## Reaction sequence 8
1. L-Serine <=> O-Acetyl-L-serine. L-Serine + Acetyl-CoA <=> O-Acetyl-L-serine + CoA (R00586, EC 2.3.1.30). Catalysed by serine O-acetyltransferase: cysE (IGS75_04350).
2. O-Acetyl-L-serine + Hydrogen sulfide <=> L-Cysteine. O-Acetyl-L-serine + Hydrogen sulfide <=> L-Cysteine + Acetate (R00897, EC 2.5.1.47). Catalysed by cysteine synthase: cysK (IGS75_03950), IGS75_09430.

## Reaction sequence 9 (genes listed for only part of it)
1. GTP <=> 2,5-Diamino-6-(5-phospho-D-ribosylamino)pyrimidin-4(3H)-one. GTP + 4 H2O <=> Formate + 2,5-Diamino-6-(5-phospho-D-ribosylamino)pyrimidin-4(3H)-one + 2 Orthophosphate (R00425, EC 3.5.4.25). Catalysed by 3,4-dihydroxy 2-butanone 4-phosphate synthase / GTP cyclohydrolase II: ribB (IGS75_05515).
2. 2,5-Diamino-6-(5-phospho-D-ribosylamino)pyrimidin-4(3H)-one <=> 5-Amino-6-(5'-phosphoribosylamino)uracil. 2,5-Diamino-6-(5-phospho-D-ribosylamino)pyrimidin-4(3H)-one + H2O <=> 5-Amino-6-(5'-phosphoribosylamino)uracil + Ammonia (R03459, EC 3.5.4.26). Catalysed by diaminohydroxyphosphoribosylaminopyrimidine deaminase / 5-amino-6-(5-phosphoribosylamino)uracil reductase: ribD (IGS75_05505).
3. 5-Amino-6-(5'-phosphoribosylamino)uracil <=> 5-Amino-6-(5'-phospho-D-ribitylamino)uracil. 5-Amino-6-(5'-phospho-D-ribitylamino)uracil + NADP+ <=> 5-Amino-6-(5'-phosphoribosylamino)uracil + NADPH + H+ (R03458, EC 1.1.1.193). Catalysed by diaminohydroxyphosphoribosylaminopyrimidine deaminase / 5-amino-6-(5-phosphoribosylamino)uracil reductase: ribD.
4. 5-Amino-6-(5'-phospho-D-ribitylamino)uracil <=> 5-Amino-6-(1-D-ribitylamino)uracil. Reaction R07280. No gene is listed for this step.
5. New starting compound: D-Ribulose 5-phosphate <=> L-3,4-Dihydroxybutan-2-one 4-phosphate. D-Ribulose 5-phosphate <=> L-3,4-Dihydroxybutan-2-one 4-phosphate + Formate (R07281, EC 4.1.99.12). Catalysed by 3,4-dihydroxy 2-butanone 4-phosphate synthase / GTP cyclohydrolase II: ribB.
6. 5-Amino-6-(1-D-ribitylamino)uracil + L-3,4-Dihydroxybutan-2-one 4-phosphate <=> 6,7-Dimethyl-8-(D-ribityl)lumazine. 5-Amino-6-(1-D-ribitylamino)uracil + L-3,4-Dihydroxybutan-2-one 4-phosphate <=> 6,7-Dimethyl-8-(D-ribityl)lumazine + 2 H2O + Orthophosphate (R04457, EC 2.5.1.78). Catalysed by 6,7-dimethyl-8-ribityllumazine synthase: IGS75_05520.
7. 6,7-Dimethyl-8-(D-ribityl)lumazine <=> Riboflavin. 2 6,7-Dimethyl-8-(D-ribityl)lumazine <=> Riboflavin + 5-Amino-6-(1-D-ribitylamino)uracil (R00066, EC 2.5.1.9). Catalysed by riboflavin synthase: IGS75_05510.
8. Riboflavin <=> FMN. ATP + Riboflavin <=> ADP + FMN (R00549, EC 2.7.1.26). Catalysed by riboflavin kinase / FMN adenylyltransferase: IGS75_06840.
9. FMN <=> FAD. ATP + FMN <=> Diphosphate + FAD (R00161, EC 2.7.7.2). Catalysed by riboflavin kinase / FMN adenylyltransferase: IGS75_06840.

## Reaction sequence 10 (genes listed for only part of it)
1. D-Glyceraldehyde 3-phosphate + Pyruvate <=> 1-Deoxy-D-xylulose 5-phosphate. Pyruvate + D-Glyceraldehyde 3-phosphate <=> 1-Deoxy-D-xylulose 5-phosphate + CO2 (R05636, EC 2.2.1.7). Catalysed by 1-deoxy-D-xylulose-5-phosphate synthase: dxs (IGS75_01770).
2. 1-Deoxy-D-xylulose 5-phosphate <=> 2-C-Methyl-D-erythritol 4-phosphate. 2-C-Methyl-D-erythritol 4-phosphate + NADP+ <=> 1-Deoxy-D-xylulose 5-phosphate + NADPH + H+ (R05688, EC 1.1.1.267). Catalysed by 1-deoxy-D-xylulose-5-phosphate reductoisomerase: IGS75_10470.
3. 2-C-Methyl-D-erythritol 4-phosphate <=> 4-(Cytidine 5'-diphospho)-2-C-methyl-D-erythritol. 2-C-Methyl-D-erythritol 4-phosphate + CTP <=> 4-(Cytidine 5'-diphospho)-2-C-methyl-D-erythritol + Diphosphate (R05633, EC 2.7.7.60). Catalysed by 2-C-methyl-D-erythritol 4-phosphate cytidylyltransferase / 2-C-methyl-D-erythritol 2,4-cyclodiphosphate synthase: IGS75_09740.
4. 4-(Cytidine 5'-diphospho)-2-C-methyl-D-erythritol <=> 2-Phospho-4-(cytidine 5'-diphospho)-2-C-methyl-D-erythritol. 4-(Cytidine 5'-diphospho)-2-C-methyl-D-erythritol + ATP <=> 2-Phospho-4-(cytidine 5'-diphospho)-2-C-methyl-D-erythritol + ADP (R05634, EC 2.7.1.148). Catalysed by 4-diphosphocytidyl-2-C-methyl-D-erythritol kinase: IGS75_09250.
5. 2-Phospho-4-(cytidine 5'-diphospho)-2-C-methyl-D-erythritol <=> 2-C-Methyl-D-erythritol 2,4-cyclodiphosphate. 2-Phospho-4-(cytidine 5'-diphospho)-2-C-methyl-D-erythritol <=> 2-C-Methyl-D-erythritol 2,4-cyclodiphosphate + CMP (R05637, EC 4.6.1.12). Catalysed by 2-C-methyl-D-erythritol 4-phosphate cytidylyltransferase / 2-C-methyl-D-erythritol 2,4-cyclodiphosphate synthase: IGS75_09740.
6. 2-C-Methyl-D-erythritol 2,4-cyclodiphosphate <=> 1-Hydroxy-2-methyl-2-butenyl 4-diphosphate. 2-C-Methyl-D-erythritol 2,4-cyclodiphosphate + 2 Reduced ferredoxin <=> 1-Hydroxy-2-methyl-2-butenyl 4-diphosphate + H2O + 2 Oxidized ferredoxin (R08689, EC 1.17.7.1). Catalysed by (E)-4-hydroxy-3-methylbut-2-enyl-diphosphate synthase: ispG (IGS75_00175). Alternatively: 1-Hydroxy-2-methyl-2-butenyl 4-diphosphate + H2O + Oxidized flavodoxin <=> 2-C-Methyl-D-erythritol 2,4-cyclodiphosphate + Reduced flavodoxin (R10859, EC 1.17.7.3). Catalysed by (E)-4-hydroxy-3-methylbut-2-enyl-diphosphate synthase: ispG.
7. 1-Hydroxy-2-methyl-2-butenyl 4-diphosphate <=> Isopentenyl diphosphate. 1-Hydroxy-2-methyl-2-butenyl 4-diphosphate + 2 Reduced ferredoxin + 2 H+ <=> Isopentenyl diphosphate + 2 Oxidized ferredoxin + H2O (R05884, EC 1.17.7.4). Catalysed by 4-hydroxy-3-methylbut-2-en-1-yl diphosphate reductase: ispH (IGS75_01085).
8. Isopentenyl diphosphate <=> Dimethylallyl diphosphate. Reaction R01123. No gene is listed for this step.

## Reaction sequence 11 (genes listed for only part of it)
1. L-Aspartate <=> 4-Phospho-L-aspartate. Reaction R00480 (IGS75_00190), as in step 1 of reaction sequence 5.
2. 4-Phospho-L-aspartate <=> L-Aspartate 4-semialdehyde. Reaction R02291 (IGS75_05315), as in step 2 of reaction sequence 5.
3. L-Aspartate 4-semialdehyde <=> (2S,4S)-4-Hydroxy-2,3,4,5-tetrahydrodipicolinate. L-Aspartate 4-semialdehyde + Pyruvate <=> (2S,4S)-4-Hydroxy-2,3,4,5-tetrahydrodipicolinate + H2O (R10147, EC 4.3.3.7). Catalysed by 4-hydroxy-tetrahydrodipicolinate synthase: IGS75_00315, IGS75_08670, IGS75_08710.
4. (2S,4S)-4-Hydroxy-2,3,4,5-tetrahydrodipicolinate <=> 2,3,4,5-Tetrahydrodipicolinate. 2,3,4,5-Tetrahydrodipicolinate + NAD+ + H2O <=> (2S,4S)-4-Hydroxy-2,3,4,5-tetrahydrodipicolinate + NADH + H+ (R04198, EC 1.17.1.8). Catalysed by 4-hydroxy-tetrahydrodipicolinate reductase: IGS75_05240. Alternatively: 2,3,4,5-Tetrahydrodipicolinate + NADP+ + H2O <=> (2S,4S)-4-Hydroxy-2,3,4,5-tetrahydrodipicolinate + NADPH + H+ (R04199, EC 1.17.1.8). Catalysed by 4-hydroxy-tetrahydrodipicolinate reductase: IGS75_05240.
5. 2,3,4,5-Tetrahydrodipicolinate <=> LL-2,6-Diaminoheptanedioate. Reaction R07613. No gene is listed for this step.
6. LL-2,6-Diaminoheptanedioate <=> meso-2,6-Diaminoheptanedioate (R02735, EC 5.1.1.7). Catalysed by diaminopimelate epimerase: IGS75_08460.
7. meso-2,6-Diaminoheptanedioate <=> L-Lysine. meso-2,6-Diaminoheptanedioate <=> L-Lysine + CO2 (R00451, EC 4.1.1.20). Catalysed by diaminopimelate decarboxylase: lysA (IGS75_11080).

## Reaction sequence 12 (genes listed for only part of it)
1. L-Glutamate <=> L-Glutamyl-tRNA(Glu). tRNA(Glu) + L-Glutamate + ATP <=> L-Glutamyl-tRNA(Glu) + Diphosphate + AMP (R05578, EC 6.1.1.17). Catalysed by glutamyl-tRNA synthetase: IGS75_06955, IGS75_10245.
2. L-Glutamyl-tRNA(Glu) <=> (S)-4-Amino-5-oxopentanoate. Reaction R04109. No gene is listed for this step.
3. (S)-4-Amino-5-oxopentanoate <=> 5-Aminolevulinate. Reaction R02272. No gene is listed for this step.
4. 5-Aminolevulinate <=> Porphobilinogen. 2 5-Aminolevulinate <=> Porphobilinogen + 2 H2O (R00036, EC 4.2.1.24). Catalysed by porphobilinogen synthase: hemB (IGS75_13020).
5. Porphobilinogen <=> Hydroxymethylbilane. 4 Porphobilinogen + H2O <=> Hydroxymethylbilane + 4 Ammonia (R00084, EC 2.5.1.61). Catalysed by hydroxymethylbilane synthase: hemC (IGS75_10805).
6. Hydroxymethylbilane <=> Uroporphyrinogen III. Hydroxymethylbilane <=> Uroporphyrinogen III + H2O (R03165, EC 4.2.1.75). Catalysed by uroporphyrinogen-III synthase: IGS75_10810.
7. Uroporphyrinogen III <=> Coproporphyrinogen III. Uroporphyrinogen III <=> Coproporphyrinogen III + 4 CO2 (R03197, EC 4.1.1.37). Catalysed by uroporphyrinogen decarboxylase: IGS75_05845.
8. Coproporphyrinogen III <=> Protoporphyrinogen IX. Coproporphyrinogen III + Oxygen <=> Protoporphyrinogen IX + 2 CO2 + 2 H2O (R03220, EC 1.3.3.3). Catalysed by coproporphyrinogen III oxidase: hemF (IGS75_10865).
9. Protoporphyrinogen IX => Protoporphyrin. Protoporphyrinogen IX + 3 Acceptor <=> Protoporphyrin + 3 Reduced acceptor (R12605, EC 1.3.99.-). Catalysed by protoporphyrinogen IX oxidase: hemJ (IGS75_05835).
10. Protoporphyrin <=> Heme. Protoporphyrin + Fe2+ <=> Heme + 2 H+ (R00310, EC 4.98.1.1). Catalysed by protoporphyrin/coproporphyrin ferrochelatase: IGS75_05295.

## Reaction sequence 13 (genes listed for only part of it)
1. Chorismate <=> 4-Hydroxybenzoate. Reaction R01302. No gene is listed for this step.
2. 4-Hydroxybenzoate + all-trans-Polyprenyl diphosphate <=> 4-Hydroxy-3-polyprenylbenzoate. all-trans-Polyprenyl diphosphate + 4-Hydroxybenzoate <=> 4-Hydroxy-3-polyprenylbenzoate + Diphosphate (R05000, EC 2.5.1.39). Catalysed by 4-hydroxybenzoate polyprenyltransferase: ubiA (IGS75_11245).
3. 4-Hydroxy-3-polyprenylbenzoate <=> 2-Polyprenylphenol. 2-Polyprenylphenol + CO2 <=> 4-Hydroxy-3-polyprenylbenzoate (R04985, EC 4.1.1.98). Catalysed by flavin prenyltransferase: IGS75_08625.
4. 2-Polyprenylphenol <=> 2-Polyprenyl-6-hydroxyphenol. Reaction R08768. No gene is listed for this step.
5. 2-Polyprenyl-6-hydroxyphenol <=> 2-Polyprenyl-6-methoxyphenol. 2-Polyprenyl-6-hydroxyphenol + S-Adenosyl-L-methionine <=> 2-Polyprenyl-6-methoxyphenol + S-Adenosyl-L-homocysteine (R08769, EC 2.1.1.222). Catalysed by 2-polyprenyl-6-hydroxyphenyl methylase / 3-demethylubiquinone-9 3-methyltransferase: ubiG (IGS75_00195).
6. 2-Polyprenyl-6-methoxyphenol <=> 2-Methoxy-6-all-trans-polyprenyl-1,4-benzoquinol. 2-Polyprenyl-6-methoxyphenol + Oxygen <=> 2-Methoxy-6-all-trans-polyprenyl-1,4-benzoquinol + H2O (R12658, EC 1.14.13.-). Catalysed by 2-octaprenyl-6-methoxyphenol hydroxylase: IGS75_04345.
7. 2-Methoxy-6-all-trans-polyprenyl-1,4-benzoquinol <=> 5-Methoxy-2-methyl-3-(all-trans-polyprenyl)benzene-1,4-diol. S-Adenosyl-L-methionine + 2-Methoxy-6-all-trans-polyprenyl-1,4-benzoquinol <=> S-Adenosyl-L-homocysteine + 5-Methoxy-2-methyl-3-(all-trans-polyprenyl)benzene-1,4-diol (R09737, EC 2.1.1.201). Catalysed by demethylmenaquinone methyltransferase / 2-methoxy-6-polyprenyl-1,4-benzoquinol methylase: IGS75_13420.
8. 5-Methoxy-2-methyl-3-(all-trans-polyprenyl)benzene-1,4-diol <=> 3-Demethylubiquinol. Reaction R12067. No gene is listed for this step.
9. 3-Demethylubiquinol <=> Ubiquinol. S-Adenosyl-L-methionine + 3-Demethylubiquinol <=> S-Adenosyl-L-homocysteine + Ubiquinol (R12657, EC 2.1.1.64). Catalysed by 2-polyprenyl-6-hydroxyphenyl methylase / 3-demethylubiquinone-9 3-methyltransferase: ubiG.

## Reaction sequence 14 (genes listed for only part of it)
1. L-Glutamyl-tRNA(Glu) <=> (S)-4-Amino-5-oxopentanoate. Reaction R04109. No gene is listed for this step.
2. (S)-4-Amino-5-oxopentanoate <=> 5-Aminolevulinate. Reaction R02272. No gene is listed for this step.
3. 5-Aminolevulinate <=> Porphobilinogen. Reaction R00036 (hemB), as in step 4 of reaction sequence 12.
4. Porphobilinogen <=> Hydroxymethylbilane. Reaction R00084 (hemC), as in step 5 of reaction sequence 12.
5. Hydroxymethylbilane <=> Uroporphyrinogen III. Reaction R03165 (IGS75_10810), as in step 6 of reaction sequence 12.
6. Uroporphyrinogen III <=> Precorrin 2. 2 S-Adenosyl-L-methionine + Uroporphyrinogen III <=> 2 S-Adenosyl-L-homocysteine + Precorrin 2 (R03194, EC 2.1.1.107). Catalysed by uroporphyrin-III C-methyltransferase / precorrin-2 dehydrogenase / sirohydrochlorin ferrochelatase: cobA (IGS75_11690).
7. Precorrin 2 <=> Sirohydrochlorin. Precorrin 2 + NAD+ <=> Sirohydrochlorin + NADH + H+ (R03947, EC 1.3.1.76). Catalysed by uroporphyrin-III C-methyltransferase / precorrin-2 dehydrogenase / sirohydrochlorin ferrochelatase: cobA.
8. Sirohydrochlorin <=> Siroheme. Siroheme + 2 H+ <=> Fe2+ + Sirohydrochlorin (R02864, EC 4.99.1.4). Catalysed by uroporphyrin-III C-methyltransferase / precorrin-2 dehydrogenase / sirohydrochlorin ferrochelatase: cobA.

## Reaction sequence 15 (genes listed for only part of it)
1. Ammonia <=> L-Glutamine. ATP + L-Glutamate + Ammonia <=> ADP + Orthophosphate + L-Glutamine (R00253, EC 6.3.1.2). Catalysed by glutamine synthetase: glnA (IGS75_06170).
2. L-Glutamine <=> Carbamoyl phosphate. 2 ATP + L-Glutamine + HCO3- + H2O <=> 2 ADP + Orthophosphate + L-Glutamate + Carbamoyl phosphate (R00575, EC 6.3.5.5). Catalysed by carbamoyl-phosphate synthase large subunit: carB (IGS75_02110); carbamoyl-phosphate synthase small subunit: carA (IGS75_02105).
3. Carbamoyl phosphate <=> L-Citrulline. Carbamoyl phosphate + L-Ornithine <=> Orthophosphate + L-Citrulline (R01398, EC 2.1.3.3). Catalysed by ornithine carbamoyltransferase: argF (IGS75_06795).
4. L-Citrulline <=> N-(L-Arginino)succinate. ATP + L-Citrulline + L-Aspartate <=> AMP + Diphosphate + N-(L-Arginino)succinate (R01954, EC 6.3.4.5). Catalysed by argininosuccinate synthase: IGS75_01785.
5. N-(L-Arginino)succinate <=> L-Arginine. N-(L-Arginino)succinate <=> Fumarate + L-Arginine (R01086, EC 4.3.2.1). Catalysed by argininosuccinate lyase: argH (IGS75_11145).
6. L-Arginine <=> CO2 + Ammonia. Reaction R13308. No gene is listed for this step.

## Reaction sequence 16 (genes listed for only part of it)
1. L-Valine <=> 3-Methyl-2-oxobutanoic acid. Reaction R01214 (IGS75_02740, IGS75_10600), as in step 5 of reaction sequence 1.
2. 3-Methyl-2-oxobutanoic acid <=> 2-Dehydropantoate. 5,10-Methylenetetrahydrofolate + 3-Methyl-2-oxobutanoic acid + H2O <=> Tetrahydrofolate + 2-Dehydropantoate (R01226, EC 2.1.2.11). Catalysed by 3-methyl-2-oxobutanoate hydroxymethyltransferase: panB (IGS75_08655).
3. 2-Dehydropantoate <=> (R)-Pantoate. (R)-Pantoate + NADP+ <=> 2-Dehydropantoate + NADPH + H+ (R02472, EC 1.1.1.169). Catalysed by 2-dehydropantoate 2-reductase: IGS75_08650, IGS75_08930.
4. New starting compound: L-Aspartate <=> beta-Alanine. Reaction R00489. No gene is listed for this step.
5. (R)-Pantoate + beta-Alanine <=> Pantothenate. ATP + (R)-Pantoate + beta-Alanine <=> AMP + Diphosphate + Pantothenate (R02473, EC 6.3.2.1). Catalysed by pantoate--beta-alanine ligase: IGS75_09985.

## Reaction sequence 17
1. Chorismate <=> Prephenate (R01715, EC 5.4.99.5). Catalysed by chorismate mutase: IGS75_11380.
2. Prephenate <=> Phenylpyruvate. Prephenate <=> Phenylpyruvate + H2O + CO2 (R01373, EC 4.2.1.51). Catalysed by prephenate dehydratase: IGS75_00320.
3. Phenylpyruvate <=> L-Phenylalanine. L-Phenylalanine + 2-Oxoglutarate <=> Phenylpyruvate + L-Glutamate (R00694, EC 2.6.1.1, 2.6.1.9). Catalysed by aspartate aminotransferase: IGS75_01135, IGS75_01140, IGS75_07630; histidinol-phosphate aminotransferase: IGS75_06545, IGS75_09900, IGS75_12745.

## Reaction sequence 18 (genes listed for only part of it)
1. Dimethylallyl diphosphate + Isopentenyl diphosphate <=> Geranyl diphosphate. Dimethylallyl diphosphate + Isopentenyl diphosphate <=> Diphosphate + Geranyl diphosphate (R01658, EC 2.5.1.1). Catalysed by farnesyl diphosphate synthase: IGS75_01765.
2. Geranyl diphosphate + Isopentenyl diphosphate <=> trans,trans-Farnesyl diphosphate. Geranyl diphosphate + Isopentenyl diphosphate <=> Diphosphate + trans,trans-Farnesyl diphosphate (R02003, EC 2.5.1.10). Catalysed by farnesyl diphosphate synthase: IGS75_01765.
3. trans,trans-Farnesyl diphosphate + Isopentenyl diphosphate <=> Geranylgeranyl diphosphate. Reaction R02061. No gene is listed for this step.

## Further reactions
trans-Anhydromevalonate 5-phosphate <=> Isopentenyl phosphate. trans-Anhydromevalonate 5-phosphate <=> Isopentenyl phosphate + CO2 (R12895, EC 4.1.1.126). Catalysed by flavin prenyltransferase: IGS75_08625.
2-Phosphoglycolate <=> Glycolate. 2-Phosphoglycolate + H2O <=> Glycolate + Orthophosphate (R01334, EC 3.1.3.18). Catalysed by phosphoglycolate phosphatase: IGS75_03555.
Hydrogen peroxide <=> Oxygen. 2 Hydrogen peroxide <=> Oxygen + 2 H2O (R00009, EC 1.11.1.6). Catalysed by catalase: IGS75_05710, IGS75_06375.
Glycine <=> L-Serine. 5,10-Methylenetetrahydrofolate + Glycine + H2O <=> Tetrahydrofolate + L-Serine (R00945, EC 2.1.2.1). Catalysed by glycine hydroxymethyltransferase: IGS75_13030.
Hydroxypyruvate <=> D-Glycerate. D-Glycerate + NAD+ <=> Hydroxypyruvate + NADH + H+ (R01388, EC 1.1.1.81). Catalysed by glyoxylate/hydroxypyruvate reductase: IGS75_07125.
Hydroxypyruvate <=> D-Glycerate. D-Glycerate + NADP+ <=> Hydroxypyruvate + NADPH + H+ (R01392, EC 1.1.1.79, 1.1.1.81). Catalysed by glyoxylate/hydroxypyruvate reductase: IGS75_07125.
Glycine <=> Ammonia. Glycine + Tetrahydrofolate + NAD+ <=> 5,10-Methylenetetrahydrofolate + Ammonia + CO2 + NADH + H+ (R01221, EC 1.4.1.27). Catalysed by glycine cleavage system P protein (glycine dehydrogenase): gcvP (IGS75_06150); dihydrolipoyl dehydrogenase: lpdA (IGS75_12935); glycine cleavage system T protein (aminomethyltransferase): gcvT (IGS75_06140); glycine cleavage system H protein: gcvH (IGS75_06145).
Demethylmenaquinol <=> Menaquinol. Demethylmenaquinol + S-Adenosyl-L-methionine <=> Menaquinol + S-Adenosyl-L-homocysteine (R09736, EC 2.1.1.163). Catalysed by demethylmenaquinone methyltransferase / 2-methoxy-6-polyprenyl-1,4-benzoquinol methylase: IGS75_13420.
D-Fructose 6-phosphate <=> D-Mannose 6-phosphate. D-Mannose 6-phosphate <=> D-Fructose 6-phosphate (R00772, EC 5.3.1.8). Catalysed by mannose-1-phosphate guanylyltransferase / mannose-6-phosphate isomerase: IGS75_02765.
D-Mannose 6-phosphate <=> D-Mannose 1-phosphate (R01818, EC 5.4.2.8). Catalysed by phosphomannomutase: IGS75_00225.
D-Mannose 1-phosphate <=> GDP-mannose. GTP + D-Mannose 1-phosphate <=> Diphosphate + GDP-mannose (R00885, EC 2.7.7.13). Catalysed by mannose-1-phosphate guanylyltransferase / mannose-6-phosphate isomerase: IGS75_02765.
Glycine <=> 5-Aminolevulinate. Succinyl-CoA + Glycine <=> 5-Aminolevulinate + CoA + CO2 (R00830, EC 2.3.1.37). Catalysed by 5-aminolevulinate synthase: hemA (IGS75_09575).
Anthraniloyl-CoA <=> 2-Methylquinolin-4-ol. Anthraniloyl-CoA + 2 Malonyl-CoA <=> 2-Methylquinolin-4-ol + 3 CO2 + 3 CoA (R12049, EC 2.3.1.-). Catalysed by acyl carrier protein: IGS75_11570, IGS75_11650.
Indoleglycerol phosphate <=> Indole. Indoleglycerol phosphate <=> Indole + D-Glyceraldehyde 3-phosphate (R02340, EC 4.2.1.20). Catalysed by tryptophan synthase alpha chain: IGS75_06620; tryptophan synthase beta chain: trpB.
L-Methionine <=> S-Adenosyl-L-methionine. Orthophosphate + Diphosphate + S-Adenosyl-L-methionine <=> ATP + L-Methionine + H2O (R00177, EC 2.5.1.6). Catalysed by S-adenosylmethionine synthetase: IGS75_05250.
L-Tryptophan <=> Tryptamine. L-Tryptophan <=> Tryptamine + CO2 (R00685, EC 4.1.1.105, 4.1.1.28). Catalysed by aromatic-L-amino-acid/L-tryptophan decarboxylase: IGS75_00270.
Acetyl-CoA + Oxaloacetate <=> Citrate. Citrate + CoA <=> Acetyl-CoA + H2O + Oxaloacetate (R00351, EC 2.3.3.1). Catalysed by citrate synthase: IGS75_11370.
Citrate <=> cis-Aconitate. Citrate <=> cis-Aconitate + H2O (R01325, EC 4.2.1.3). Catalysed by aconitate hydratase: acnA (IGS75_07700).
cis-Aconitate <=> Isocitrate. Isocitrate <=> cis-Aconitate + H2O (R01900, EC 4.2.1.3). Catalysed by aconitate hydratase: acnA.
L-Arogenate <=> L-Tyrosine. L-Arogenate + NAD+ <=> L-Tyrosine + CO2 + NADH + H+ (R00732, EC 1.3.1.43). Catalysed by cyclohexadieny/prephenate dehydrogenase: IGS75_12720.
L-Arogenate <=> L-Phenylalanine. L-Arogenate <=> L-Phenylalanine + H2O + CO2 (R00691, EC 4.2.1.51). Catalysed by prephenate dehydratase: IGS75_00320.
L-Glutamate + L-Cysteine => gamma-L-Glutamyl-L-cysteine. ATP + L-Glutamate + L-Cysteine <=> ADP + Orthophosphate + gamma-L-Glutamyl-L-cysteine (R00894, EC 6.3.2.2). Catalysed by glutamate---cysteine ligase: IGS75_11255.
trans,trans-Farnesyl diphosphate <=> di-trans,poly-cis-Undecaprenyl diphosphate. trans,trans-Farnesyl diphosphate + 8 Isopentenyl diphosphate <=> di-trans,poly-cis-Undecaprenyl diphosphate + 8 Diphosphate (R06447, EC 2.5.1.31). Catalysed by undecaprenyl diphosphate synthase: uppS (IGS75_10460).
trans,trans-Farnesyl diphosphate <=> all-trans-Octaprenyl diphosphate. trans,trans-Farnesyl diphosphate + 5 Isopentenyl diphosphate <=> all-trans-Octaprenyl diphosphate + 5 Diphosphate (R09248, EC 2.5.1.90). Catalysed by octaprenyl-diphosphate synthase: IGS75_11350.

Name of this pathway: Biosynthesis of secondary metabolites - Gluconobacter sphaericus
KEGG pathway gsp01110
Class: Pathway map
